Phenylpropanoid biosynthesis in Cytophaga hutchinsonii (strain ATCC 33406 / NCIMB 9469)
Subsystem of Path2Models BMID000000140206, a genome-scale metabolic model of Cytophaga hutchinsonii (strain ATCC 33406 / NCIMB 9469). It holds 2 reactions and 5 genes.
The model assigns no subsystems; reactions are grouped by the KEGG pathway of their KEGG reaction, so a group may be only a fragment of its pathway. Arrows are two-way because the pipeline did not curate directions.

- H2O + cis-beta-D-glucosyl-2-hydroxycinnamate ⇌ cis-2-coumarate + D-glucopyranose in the intracellular. beta-D-Glucosyl-2-coumarinate glucohydrolase (EC 3.2.1.21), encoded by CHU_2268 or CHU_2273 or CHU_3577 or CHU_3784 or CHU_3811.
- H2O + coumarin ⇌ H(+) + cis-2-coumarate in the intracellular. R04999, no gene assigned.